# Cardiolipin Biosynthesis CL(18:1(9Z)/16:0/18:2(9Z,12Z)/18:2(9Z,12Z)) (SMP0070800, PW071816)

Organism: Mus musculus
Category: Metabolite Pathway / Metabolic
Propagated by homology from SMP0028904

## Summary
Cardiolipin (CL) is an important component of the inner mitochondrial membrane where it constitutes about 20% of the total lipid composition. It is essential for the optimal function of numerous enzymes that are involved in mitochondrial energy metabolism (Wikipedia). Cardiolipin biosynthesis occurs mainly in the mitochondria, but there also exists an alternative synthesis route for CDP-diacylglycerol that takes place in the endoplasmic reticulum. This second route may supplement this pathway. All membrane-localized enzymes are coloured dark green in the image. First, dihydroxyacetone phosphate (or glycerone phosphate) from glycolysis is used by the cytosolic enzyme glycerol-3-phosphate dehydrogenase [NAD(+)] to synthesize sn-glycerol 3-phosphate. Second, the mitochondrial outer membrane enzyme glycerol-3-phosphate acyltransferase esterifies an acyl-group to the sn-1 position of sn-glycerol 3-phosphate to form 1-acyl-sn-glycerol 3-phosphate (lysophosphatidic acid or LPA). Third, the enzyme 1-acyl-sn-glycerol-3-phosphate acyltransferase converts LPA into phosphatidic acid (PA or 1,2-diacyl-sn-glycerol 3-phosphate) by esterifying an acyl-group to the sn-2 position of the glycerol backbone. PA is then transferred to the inner mitochondrial membrane to continue cardiolipin synthesis. Fourth, magnesium-dependent phosphatidate cytidylyltransferase catalyzes the conversion of PA into CDP-diacylglycerol. Fifth, CDP-diacylglycerol--glycerol-3-phosphate 3-phosphatidyltransferase synthesizes phosphatidylglycerophosphate (PGP). Sixth, phosphatidylglycerophosphatase and protein-tyrosine phosphatase dephosphorylates PGP to form phosphatidylglycerol (PG). Last, cardiolipin synthase catalyzes the synthesis of cardiolipin by transferring a phosphatidyl group from a second CDP-diacylglycerol to PG. It requires a divalent metal cation cofactor.

## Reactions and transport
1. NADH + Dihydroxyacetone phosphate + Hydrogen Ion => NAD + Glycerol 3-phosphate; catalysed by Glycerol-3-phosphate dehydrogenase [NAD(+)], cytoplasmic (Gpd1)
2. Oleoyl-CoA + Glycerol 3-phosphate => Coenzyme A + LPA(18:1(9Z)/0:0); catalysed by Glycerol-3-phosphate acyltransferase 1, mitochondrial (Gpam)
3. LPA(18:1(9Z)/0:0) + Palmityl-CoA => Coenzyme A + PA(18:1(9Z)/16:0); catalysed by 1-acyl-sn-glycerol-3-phosphate acyltransferase epsilon (Agpat5)
4. Transport: PA(18:1(9Z)/16:0) [Mitochondrial Outer Membrane] => PA(18:1(9Z)/16:0) [Mitochondrial Inner Membrane]
5. PA(18:1(9Z)/16:0) + Cytidine triphosphate => CDP-DG(18:1(9Z)/16:0) + Pyrophosphate; catalysed by Phosphatidate cytidylyltransferase 2 (Cds2); EC 2.7.7.41
6. CDP-DG(18:1(9Z)/16:0) + Glycerol 3-phosphate => Cytidine monophosphate + PGP(18:1(9Z)/16:0); catalysed by CDP-diacylglycerol--glycerol-3-phosphate 3-phosphatidyltransferase, mitochondrial (Pgs1); EC 2.7.8.5
7. PGP(18:1(9Z)/16:0) + Water => PG(18:1(9Z)/16:0) + Phosphate; catalysed by Phosphatidylglycerophosphatase and protein-tyrosine phosphatase 1 (Ptpmt1)
8. CDP-DG(18:2(9Z,12Z)/18:2(9Z,12Z)) + PG(18:1(9Z)/16:0) => Cytidine monophosphate + CL(18:1(9Z)/16:0/18:2(9Z,12Z)/18:2(9Z,12Z)); catalysed by Cardiolipin synthase (CMP-forming) (Crls1)

## Linked pathways
Glycolysis via Dihydroxyacetone phosphate

## Proteins
Glycerol-3-phosphate acyltransferase 1, mitochondrial (Gpam, Q61586); Phosphatidylglycerophosphatase and protein-tyrosine phosphatase 1 (Ptpmt1, Q66GT5); CDP-diacylglycerol--glycerol-3-phosphate 3-phosphatidyltransferase, mitochondrial (Pgs1, Q8BHF7); Phosphatidate cytidylyltransferase 2 (Cds2, Q99L43); 1-acyl-sn-glycerol-3-phosphate acyltransferase epsilon (Agpat5, Q9D1E8); Cardiolipin synthase (CMP-forming) (Crls1, Q80ZM8); Glycerol-3-phosphate dehydrogenase [NAD(+)], cytoplasmic (Gpd1, P13707)

## Metabolites
CDP-DG(18:1(9Z)/16:0); CDP-DG(18:2(9Z,12Z)/18:2(9Z,12Z)); CL(18:1(9Z)/16:0/18:2(9Z,12Z)/18:2(9Z,12Z)); Coenzyme A; Cytidine monophosphate; Cytidine triphosphate; Dihydroxyacetone phosphate; Glycerol 3-phosphate; Hydrogen Ion; LPA(18:1(9Z)/0:0); NAD; NADH; Oleoyl-CoA; PA(18:1(9Z)/16:0); PG(18:1(9Z)/16:0); PGP(18:1(9Z)/16:0); Palmityl-CoA; Phosphate; Pyrophosphate; Water

## References
PMID 22409430